One subsystem of Path2Models BMID000000142780, a genome-scale metabolic model of Fibrella aestuarina BUZ 2: 45 reactions and 34 genes.
The model assigns no subsystems; reactions are grouped by the KEGG pathway of their KEGG reaction, so a group may be only a fragment of its pathway. Arrows are two-way because the pipeline did not curate directions.

1. L-Glutamate:ammonia ligase (ADP-forming), EC 6.3.1.2
   H(+) + L-glutamine zwitterion + ADP + phosphate <-> NH4(+) + ATP + L-glutamate  (intracellular)
   Genes: FAES_2880 or FAES_3764 or FAES_3768

2. L-glutamate:NAD+ oxidoreductase (deaminating), EC 1.4.1.2, 1.4.1.3, 1.4.1.4
   H2O + NAD(+) + L-glutamate <-> H(+) + NADH(2-) + NH4(+) + 2-oxoglutarate  (intracellular)
   Genes: FAES_1526 or FAES_0724 or FAES_3350 or FAES_3351

3. L-Glutamate:NADP+ oxidoreductase (deaminating), EC 1.4.1.13, 1.4.1.2, 1.4.1.3, 1.4.1.4
   H2O + NADP(+) + L-glutamate <-> H(+) + NH4(+) + 2-oxoglutarate + NADPH  (intracellular)
   Genes: FAES_1526 or FAES_0724 or FAES_3350 or FAES_3351

4. L-Ornithine:2-oxo-acid aminotransferase, EC 2.6.1.13
   L-ornithinium(1+) + 2-oxoglutarate <-> L-glutamic 5-semialdehyde zwitterion + L-glutamate  (intracellular)
   Genes: FAES_1248

5. L-Glutamate 5-semialdehyde:NAD+ oxidoreductase, EC 1.5.1.12
   H2O + L-glutamic 5-semialdehyde zwitterion + NAD(+) <-> 2 H(+) + NADH(2-) + L-glutamate  (intracellular)
   Genes: FAES_0472

6. (S)-1-pyrroline-5-carboxylate:NAD+ oxidoreductase, EC 1.5.1.-, 1.5.1.12
   2 H2O + (S)-1-pyrroline-5-carboxylate + NAD(+) <-> H(+) + NADH(2-) + L-glutamate  (intracellular)
   Genes: FAES_0472

7. (S)-1-pyrroline-5-carboxylate:NADP+ oxidoreductase, EC 1.5.1.12
   2 H2O + (S)-1-pyrroline-5-carboxylate + NADP(+) <-> H(+) + NADPH + L-glutamate  (intracellular)
   Genes: FAES_0472

8. acetyl-CoA:L-glutamate N-acetyltransferase, EC 2.1.4.1, 2.3.1.1
   H(+) + CoA + N-acetyl-L-glutamate(2-) <-> acetyl-CoA(4-) + L-glutamate  (intracellular)
   Genes: FAES_5191

9. L-erythro-4-hydroxyglutamate:2-oxoglutarate aminotransferase, EC 2.6.1.1, 2.6.1.23
   2-oxoglutarate + 4-hydroxy-L-glutamate(1-) <-> L-glutamate + D-4-hydroxy-2-oxoglutarate  (intracellular)
   Genes: FAES_0724

10. D-4-Hydroxy-2-oxoglutarate glyoxylate-lyase, EC 4.1.1.3, 4.1.2.14, 4.1.3.16
   pyruvate + glyoxylate <-> D-4-hydroxy-2-oxoglutarate  (intracellular)
   Genes: FAES_2994

11. D-Aspartate:2-oxoglutarate aminotransferase, EC 2.6.1.21
   4-hydroxy-L-glutamate(1-) + oxaloacetate <-> D-4-hydroxy-2-oxoglutarate + D-aspartate(1-)  (intracellular)
   Genes: FAES_0724

12. ATP:L-glutamate 5-phosphotransferase, EC 2.7.2.11
   ATP + L-glutamate <-> L-gamma-glutamyl phosphate(2-) + ADP  (intracellular)
   Genes: FAES_1295

13. L-glutamate-5-semialdehyde:NADP+ 5-oxidoreductase (phosphorylating), EC 1.2.1.41
   H(+) + L-gamma-glutamyl phosphate(2-) + NADPH <-> L-glutamic 5-semialdehyde zwitterion + NADP(+) + phosphate  (intracellular)
   Genes: FAES_1018

14. N-acetyl-L-glutamate-5-semialdehyde:NADP+ 5-oxidoreductase (phosphrylating), EC 1.2.1.38
   H(+) + N-acetyl-L-gamma-glutamyl phosphate(3-) + NADPH <-> 2-acetamido-5-oxopentanoate + NADP(+) + phosphate  (intracellular)
   Genes: FAES_4398

15. L-Proline:NADP+ 5-oxidoreductase, EC 1.5.1.2
   2 H(+) + (S)-1-pyrroline-5-carboxylate + NADPH <-> L-proline + NADP(+)  (intracellular)
   Genes: FAES_0487 or FAES_2534

16. trans-4-Hydroxy-L-proline:NADP+ 5-oxidoreductase, EC 1.5.1.12, 1.5.1.2
   H(+) + H(+) + NADPH + 1-pyrroline-3-hydroxy-5-carboxylate <-> NADP(+) + trans-4-hydroxy-L-proline zwitterion  (intracellular)
   Genes: FAES_0487

17. trans-4-Hydroxy-L-proline:NAD+ 5-oxidoreductase, EC 1.5.1.12, 1.5.1.2
   H(+) + H(+) + NADH(2-) + 1-pyrroline-3-hydroxy-5-carboxylate <-> NAD(+) + trans-4-hydroxy-L-proline zwitterion  (intracellular)
   Genes: FAES_0487

18. trans-4-Hydroxy-L-proline 2-epimerase, EC 5.1.1.8
   cis-4-hydroxy-D-proline zwitterion <-> trans-4-hydroxy-L-proline zwitterion  (intracellular)
   Genes: FAES_4419

19. trans-4-Hydroxy-L-proline:(acceptor) oxidoreductase, EC 1.5.-.-, 1.5.1.12, 1.5.99.8
   H(+) + FADH2 + 1-pyrroline-3-hydroxy-5-carboxylate <-> trans-4-hydroxy-L-proline zwitterion + FAD  (intracellular)
   Genes: FAES_0487

20. L-Proline:NAD+ 5-oxidoreductase, EC 1.5.1.2, 1.5.99.8
   H(+) + H(+) + NADH(2-) + (S)-1-pyrroline-5-carboxylate <-> L-proline + NAD(+)  (intracellular)
   Genes: FAES_0487 or FAES_2534

21. L-1-Pyrroline-3-hydroxy-5-carboxylate:NAD+ oxidoreductase, EC 1.5.1.-, 1.5.1.12
   2 H2O + NAD(+) + 1-pyrroline-3-hydroxy-5-carboxylate <-> H(+) + NADH(2-) + 4-hydroxy-L-glutamate(1-)  (intracellular)
   Genes: FAES_0472

22. L-1-Pyrroline-3-hydroxy-5-carboxylate:NADP+ oxidoreductase, EC 1.5.1.12
   2 H2O + NADP(+) + 1-pyrroline-3-hydroxy-5-carboxylate <-> H(+) + 4-hydroxy-L-glutamate(1-) + NADPH  (intracellular)
   Genes: FAES_0472

23. L-erythro-4-Hydroxyglutamate:NAD+ oxidoreductase, EC 1.5.1.12, 1.5.99.8
   H2O + L-4-hydroxyglutamate semialdehyde + NAD(+) <-> 2 H(+) + NADH(2-) + 4-hydroxy-L-glutamate(1-)  (intracellular)
   Genes: FAES_0472 or FAES_2534

24. L-proline:(acceptor) oxidoreductase, EC 1.5.99.8
   H(+) + AH2 + (S)-1-pyrroline-5-carboxylate <-> L-proline + an oxidized electron acceptor  (intracellular)
   Genes: FAES_2534 or FAES_0487

25. R00135, EC 3.4.11.5
   H2O + a peptide <-> L-proline + a peptide  (intracellular)
   Genes: FAES_5344

26. L-Arginine,NADPH:oxygen oxidoreductase (nitric-oxide-forming), EC 1.14.13.165, 1.14.13.39
   4 H2O + 2 L-citrulline zwitterion + 2 nitric oxide + 3 NADP(+) <-> H(+) + 4 dioxygen + 3 NADPH + 2 L-argininium(1+)  (intracellular)
   Genes: FAES_3581

27. 2-(Nomega-L-arginino)succinate arginine-lyase (fumarate-forming), EC 4.3.2.1
   L-argininium(1+) + fumarate(2-) <-> (N(omega)-L-arginino)succinate(1-)  (intracellular)
   Genes: FAES_3479

28. L-Citrulline:L-aspartate ligase (AMP-forming), EC 6.3.4.5
   H(+) + diphosphate(3-) + AMP + (N(omega)-L-arginino)succinate(1-) <-> L-citrulline zwitterion + ATP + L-aspartate(1-)  (intracellular)
   Genes: FAES_4399

29. L-Arginine iminohydrolase, EC 3.5.3.15, 3.5.3.6
   H2O + L-argininium(1+) <-> NH4(+) + L-citrulline zwitterion  (intracellular)
   Genes: FAES_3581

30. N-acetyl-L-citrulline amidohydrolase, EC 3.5.1.16, 3.5.1.-
   H2O + N-acetyl-L-citrullinate <-> L-citrulline zwitterion + acetate  (intracellular)
   Genes: FAES_1963

31. N2-Acetyl-L-ornithine amidohydrolase, EC 3.5.1.14, 3.5.1.16
   H2O + N(2)-acetyl-L-ornithine zwitterion <-> L-ornithinium(1+) + acetate  (intracellular)
   Genes: FAES_1963

32. N2-Acetyl-L-ornithine:L-glutamate N-acetyltransferase, EC 2.3.1.35
   L-ornithinium(1+) + N-acetyl-L-glutamate(2-) <-> N(2)-acetyl-L-ornithine zwitterion + L-glutamate  (intracellular)
   Genes: FAES_1963

33. L-Glutamine amidohydrolase, EC 1.4.1.13, 1.4.7.1, 3.5.1.2, 3.5.1.38, 4.3.3.6, 6.3.5.4, 6.3.5.5
   H2O + L-glutamine zwitterion <-> NH4(+) + L-glutamate  (intracellular)
   Genes: FAES_2880 or FAES_3764 or FAES_3768

34. 4-Guanidinobutanamide amidohydrolase, EC 3.5.1.4
   H2O + 4-guanidiniumylbutanamide(1+) <-> 4-guanidinobutanoic acid zwitterion + NH4(+)  (intracellular)
   Genes: FAES_4350

35. Agmatine iminohydrolase, EC 3.5.3.12
   H2O + agmatinium(2+) <-> N-carbamoylputrescinium(1+) + NH4(+)  (intracellular)
   Genes: FAES_3472

36. N-Carbamoylputrescine amidohydrolase, EC 3.5.1.53
   2 H(+) + N-carbamoylputrescinium(1+) + H2O <-> putrescine + CO(2) + NH4(+)  (intracellular)
   Genes: FAES_2987

37. S-adenosyl-L-methionine carboxy-lyase [(5-deoxy-5-adenosyl)(3-aminopropyl)methylsulfonium-forming], EC 4.1.1.50
   H(+) + S-adenosyl-L-methionine <-> CO(2) + S-adenosylmethioninaminium  (intracellular)
   Genes: FAES_5113

38. S-adenosylmethioninamine:putrescine 3-aminopropyltransferase, EC 2.5.1.16
   H(+) + spermidine(3+) + 5'-S-methyl-5'-thioadenosine <-> putrescine + S-adenosylmethioninaminium  (intracellular)
   Genes: FAES_5109

39. S-adenosylmethioninamine:spermidine 3-aminopropyltransferase, EC 2.5.1.16, 2.5.1.22
   H(+) + 5'-S-methyl-5'-thioadenosine + spermine(4+) <-> spermidine(3+) + S-adenosylmethioninaminium  (intracellular)
   Genes: FAES_5109

40. carboxyspermidine carboxy-lyase (spermidine-forming), EC 4.1.1.-, 4.1.1.96
   H(+) + carboxyspermidine <-> spermidine(3+) + CO(2)  (intracellular)
   Genes: FAES_2977

41. L-arginine carboxy-lyase (agmatine-forming), EC 4.1.1.19
   H(+) + L-argininium(1+) <-> CO(2) + agmatinium(2+)  (intracellular)
   Genes: FAES_0504

42. carboxynorspermidine carboxy-lyase (norspermidine-forming), EC 4.1.1.-, 4.1.1.96
   H(+) + carboxynorspermidine <-> CO(2) + bis(3-azaniumylpropyl)azanium  (intracellular)
   Genes: FAES_2977

43. N-Acetylputrescine:oxygen oxidoreductase(deaminating)(flavin-containing), EC 1.4.3.4
   H(+) + NH4(+) + 4-acetamidobutanal + hydrogen peroxide <-> H(+) + N-acetylputrescinium + H2O + dioxygen  (intracellular)
   Genes: FAES_4802 or FAES_5250 or FAES_5356

44. ATP:N-acetyl-L-glutamate 5-phosphotransferase, EC 2.7.2.8
   ATP + N-acetyl-L-glutamate(2-) <-> N-acetyl-L-gamma-glutamyl phosphate(3-) + ADP  (intracellular)
   Genes: FAES_2045

45. carbamoyl-phosphate:N2-succinyl-L-ornithine carbamoyltransferase, EC 2.1.3.11
   H(+) + N(2)-(3-carboxylatopropionyl)-L-citrullinate + phosphate <-> N(2)-succinyl-L-ornithinate(1-) + carbamoyl phosphate(2-)  (intracellular)
   Genes: FAES_2044

Genes: FAES_4399, FAES_3479, FAES_1526, FAES_0724, FAES_3350, FAES_3351, FAES_2880, FAES_3764, FAES_3768, FAES_0472, FAES_5109, FAES_5113, FAES_5191, FAES_2045, FAES_4398, FAES_1963, FAES_1248, FAES_0487, FAES_2534, FAES_5344, FAES_2994, FAES_4350, FAES_0504, FAES_3472, FAES_2987, FAES_1295, FAES_1018, FAES_4802, FAES_5250, FAES_5356, FAES_3581, FAES_4419, FAES_2977, FAES_2044

Subsystem: Arginine and proline metabolism